Organism: Saccharomyces cerevisiae S288C
Source: YMDB

Proteins:
Probable 1-acyl-sn-glycerol-3-phosphate acyltransferase (SLC1, YDL052C, P33333); Glycerol-3-phosphate O-acyltransferase 1 (GPT1, YBL011W, P32784); Glycerol-3-phosphate O-acyltransferase 2 (GPT2, YKR067W, P36148); Lysophospholipid acyltransferase (ALE1, YOR175C, Q08548); CDP-diacylglycerol--glycerol-3-phosphate 3-phosphatidyltransferase (PGS1, YCL004W, P25578); Phosphatidate cytidylyltransferase (CDS1, YBR029C, P38221); Cardiolipin synthase (CRD1, YDL142C, Q07560); Lipase 5 (TGL5, YOR081C, Q12043); Lipase 4 (TGL4, YKR089C, P36165); Phosphatidylglycerophosphatase GEP4, mitochondrial (GEP4, YHR100C, P38812); Taz1p (N1NWI7); Cld1p (N1P9W4); Mitochondrial distribution and morphology protein 35 (MDM35, YKL053C-A, O60200); Mitochondrial distribution and morphology protein 10 (MDM10, YAL010C, P18409); Maintenance of mitochondrial morphology protein 1 (MMM1, YLL006W, P41800); Mitochondrial distribution and morphology protein 34 (MDM34, YGL219C, P53083); Phosphatidate cytidylyltransferase, mitochondrial (TAM41, YGR046W, P53230); Protein UPS1, mitochondrial (UPS1, YLR193C, Q05776); Lysophosphatidic acid:oleoyl-CoA acyltransferase 1 (LOA1, YPR139C, Q06508); Mitochondrial distribution and morphology protein 12 (MDM12, YOL009C, Q92328)

Metabolites:
Coenzyme A; Glycerol 3-phosphate; Pyrophosphate; LPA(16:0/0:0); Cytidine triphosphate; Palmityl-CoA; Dihydroxyacetone phosphate; Cytidine monophosphate; NADPH; NADP; hexadec-2-enoyl-CoA; palmitoyl-CoA; hydron; water; phosphate; PA(16:0/16:1(9Z)); CL(14:0/14:1(11Z)/18:1(9Z)/20:1(13Z)); 1-MLCL(0:0/16:0/16:0/16:0); 2-MLCL(16:0/16:0/16:0/0:0); CDP-DG(14:0/14:1(11Z)); CDP-DG(18:1(9Z)/20:1(13Z)); PA(14:0/14:1(11Z)); PGP(16:0/16:0); PG(16:0/16:0); Glycerone phosphate

Reactions of these enzymes among the pathway's metabolites:
1. PA(14:0/14:1(11Z)) + Hydrogen Ion + Cytidine triphosphate => Pyrophosphate + CDP-DG(14:0/14:1(11Z)); enzyme: Phosphatidate cytidylyltransferase (CDS1), Phosphatidate cytidylyltransferase, mitochondrial (TAM41)
2. CDP-DG(14:0/14:1(11Z)) + Glycerol 3-phosphate => PGP(16:0/16:0) + Hydrogen Ion + Cytidine monophosphate; enzyme: CDP-diacylglycerol--glycerol-3-phosphate 3-phosphatidyltransferase (PGS1)
3. PGP(16:0/16:0) + water => phosphate + PG(16:0/16:0); enzyme: Phosphatidylglycerophosphatase GEP4, mitochondrial (GEP4)
4. PG(16:0/16:0) + CDP-DG(18:1(9Z)/20:1(13Z)) => Cytidine monophosphate + Hydrogen Ion + CL(14:0/14:1(11Z)/18:1(9Z)/20:1(13Z)); enzyme: Cardiolipin synthase (CRD1)
5. CL(14:0/14:1(11Z)/18:1(9Z)/20:1(13Z)) => 1-MLCL(0:0/16:0/16:0/16:0); enzyme: Cld1p (N1P9W4)
6. 2-MLCL(16:0/16:0/16:0/0:0) => CL(14:0/14:1(11Z)/18:1(9Z)/20:1(13Z)); enzyme: Taz1p (N1NWI7)

Pathway: Cardiolipin Biosynthesis CL(14:0/14:1(11Z)/18:1(9Z)/20:1(13Z)) (PW008429)